One subsystem of 585528.6 (emmamglass/bacterialvaginosis_interactions), a genome-scale metabolic model of Gardnerella vaginalis ATCC 14018 = JCM 11026: 5 reactions and 5 genes.
The model file names no subsystems; reactions are grouped by the subsystem or pathway that their identifiers have in BiGG, VMH, KEGG or MetaCyc, so a group may be only a fragment of its pathway.
Gene identifiers with a prefix, such as nop:Nos7524_1812, appear to be sequence matches in KEGG and can belong to other species.

1. 3-(4-Hydroxyphenyl)pyruvate keto-enol-isomerase, EC 5.3.2.1
   p-hydroxyphenylpyruvate -> 4-Hydroxy-enol-phenylpyruvate  (cytosol)
   Genes: nop:Nos7524_1812

2. 3,4-Dihydroxyphenylglycolaldehyde Reductase, EC 1.1.1.1
   3,4-Dihydroxymandelaldehyde + NADH + H+ <-> 3,4-Dihydroxyphenylethyleneglycol + NAD  (cytosol)
   Genes: gvg:HMPREF0421_21285 or gvg:HMPREF0421_20841

3. 3,4-Dihydroxy-L-Phenylalanine:Oxygen 4,5-Oxidoreductase (Recyclizing), EC 1.13.11.-, 1.13.11.29
   L-Dopa + O2 -> 4-(L-Alanin-3-yl)-2-hydroxy-cis,cis-muconate 6-semialdehyde + H+  (cytosol)
   Genes: mtv:RVBD_0781

4. 5-Oxopent-3-ene-1,2,5-tricarboxylate carboxy-lyase, EC 4.1.1.68
   5-Carboxy-2-oxohept-3-enedioate + H+ -> 2-Hydroxyhepta-2,4-dienedioate + CO2  (cytosol)
   Genes: aad:TC41_0457

5. rxn02885, EC 5.3.2.M1, 5.3.3.-
   2-Oxohept-3-enedioate <-> 2-Hydroxyhepta-2,4-dienedioate  (cytosol)
   Genes: aad:TC41_0457

Genes: nop:Nos7524_1812, gvg:HMPREF0421_21285, gvg:HMPREF0421_20841, mtv:RVBD_0781, aad:TC41_0457

Subsystem: Tyrosine metabolism